Pathway: Peptidoglycan biosynthesis - Oceanimonas sp. AH20CE76
KEGG pathway ocj00550
Organism: Oceanimonas sp. AH20CE76 (Prokaryotes > Bacteria > other Gammaproteobacteria > Oceanimonas)
The steps and any description are KEGG's general ones. This genome's genes are matched to them by orthology.
Only part of this genome's gene assignments is listed here.
Class: Metabolism > Glycan biosynthesis and metabolism

Peptidoglycan is a macromolecule made of long aminosugar strands cross-linked by short peptides. It forms the cell wall in bacteria surrounding the cytoplasmic membrane. The glycan strands are typically comprised of repeating N-acetylglucosamine (GlcNAc) and N-acetylmuramic acid (MurNAc) disaccharides. Each MurNAc is linked to a peptide of three to five amino acid residues. Disaccharide subunits are first assembled on the cytoplasmic side of the bacterial membrane on a polyisoprenoid anchor (lipid I and II). Polymerization of disaccharide subunits by transglycosylases and cross-linking of glycan strands by transpeptidases occur on the other side of the membrane. Bacterial cell wall biosynthesis inhibitors form a major class of antibiotics.

## Reactions
UDP-N-acetyl-alpha-D-glucosamine => UDP-N-acetyl-3-(1-carboxyvinyl)-D-glucosamine. Phosphoenolpyruvate + UDP-N-acetyl-alpha-D-glucosamine <=> UDP-N-acetyl-3-(1-carboxyvinyl)-D-glucosamine + Orthophosphate (R00660, EC 2.5.1.7). Catalysed by UDP-N-acetylglucosamine 1-carboxyvinyltransferase: murA (N2M06_14255).
UDP-N-acetylmuramoyl-L-alanine => UDP-N-acetylmuramoyl-L-alanyl-D-glutamate. ATP + UDP-N-acetylmuramoyl-L-alanine + D-Glutamate <=> ADP + Orthophosphate + UDP-N-acetylmuramoyl-L-alanyl-D-glutamate (R02783, EC 6.3.2.9). Catalysed by UDP-N-acetylmuramoylalanine--D-glutamate ligase: murD (N2M06_14135).
UDP-N-acetylmuramoyl-L-alanyl-gamma-D-glutamyl-L-lysine + D-Alanyl-D-alanine => UDPMurNAc(oyl-L-Ala-D-gamma-Glu-L-Lys-D-Ala-D-Ala). ATP + UDP-N-acetylmuramoyl-L-alanyl-gamma-D-glutamyl-L-lysine + D-Alanyl-D-alanine <=> ADP + Orthophosphate + UDPMurNAc(oyl-L-Ala-D-gamma-Glu-L-Lys-D-Ala-D-Ala) (R04573, EC 6.3.2.10). Catalysed by UDP-N-acetylmuramoyl-tripeptide--D-alanyl-D-alanine ligase: murF (N2M06_14145).
MurAc(oyl-L-Ala-D-gamma-Glu-L-Lys-D-Ala-D-Ala)-diphospho-undecaprenol => Undecaprenyl-diphospho-N-acetylmuramoyl-(N-acetylglucosamine)-L-alanyl-gamma-D-glutamyl-L-lysyl-D-alanyl-D-alanine. MurAc(oyl-L-Ala-D-gamma-Glu-L-Lys-D-Ala-D-Ala)-diphospho-undecaprenol + UDP-N-acetyl-alpha-D-glucosamine <=> Undecaprenyl-diphospho-N-acetylmuramoyl-(N-acetylglucosamine)-L-alanyl-gamma-D-glutamyl-L-lysyl-D-alanyl-D-alanine + UDP (R05662, EC 2.4.1.227). Catalysed by UDP-N-acetylglucosamine--N-acetylmuramyl-(pentapeptide) pyrophosphoryl-undecaprenol N-acetylglucosamine transferase: murG (N2M06_14125).
UDP-N-acetylmuramoyl-L-alanyl-D-glutamate => UDP-N-acetylmuramoyl-L-alanyl-gamma-D-glutamyl-meso-2,6-diaminopimelate. ATP + UDP-N-acetylmuramoyl-L-alanyl-D-glutamate + meso-2,6-Diaminoheptanedioate <=> ADP + Orthophosphate + UDP-N-acetylmuramoyl-L-alanyl-gamma-D-glutamyl-meso-2,6-diaminopimelate (R02788, EC 6.3.2.13). Catalysed by UDP-N-acetylmuramoyl-L-alanyl-D-glutamate--2,6-diaminopimelate ligase: murE (N2M06_14150).
UDP-N-acetylmuramoyl-L-alanyl-gamma-D-glutamyl-meso-2,6-diaminopimelate + D-Alanyl-D-alanine => UDP-N-acetylmuramoyl-L-alanyl-D-glutamyl-6-carboxy-L-lysyl-D-alanyl-D-alanine. ATP + UDP-N-acetylmuramoyl-L-alanyl-gamma-D-glutamyl-meso-2,6-diaminopimelate + D-Alanyl-D-alanine <=> ADP + Orthophosphate + UDP-N-acetylmuramoyl-L-alanyl-D-glutamyl-6-carboxy-L-lysyl-D-alanyl-D-alanine (R04617, EC 6.3.2.10). Catalysed by UDP-N-acetylmuramoyl-tripeptide--D-alanyl-D-alanine ligase: murF.
Undecaprenyl-diphospho-N-acetylmuramoyl-L-alanyl-D-glutamyl-meso-2,6-diaminopimeloyl-D-alanyl-D-alanine => Undecaprenyl-diphospho-N-acetylmuramoyl-(N-acetylglucosamine)-L-alanyl-D-glutamyl-meso-2,6-diaminopimeloyl-D-alanyl-D-alanine. Undecaprenyl-diphospho-N-acetylmuramoyl-L-alanyl-D-glutamyl-meso-2,6-diaminopimeloyl-D-alanyl-D-alanine + UDP-N-acetyl-alpha-D-glucosamine <=> Undecaprenyl-diphospho-N-acetylmuramoyl-(N-acetylglucosamine)-L-alanyl-D-glutamyl-meso-2,6-diaminopimeloyl-D-alanyl-D-alanine + UDP (R05032, EC 2.4.1.227). Catalysed by UDP-N-acetylglucosamine--N-acetylmuramyl-(pentapeptide) pyrophosphoryl-undecaprenol N-acetylglucosamine transferase: murG.
trans,trans-Farnesyl diphosphate => di-trans,poly-cis-Undecaprenyl diphosphate. trans,trans-Farnesyl diphosphate + 8 Isopentenyl diphosphate <=> di-trans,poly-cis-Undecaprenyl diphosphate + 8 Diphosphate (R06447, EC 2.5.1.31). Catalysed by undecaprenyl diphosphate synthase: uppS (N2M06_10910).

## Other genes on the map
ftsW (N2M06_14130): peptidoglycan glycosyltransferase [K03588; EC 2.4.99.28]
mrcB (N2M06_14660): penicillin-binding protein 1B [K05365; EC 2.4.99.28, 3.4.16.4]
mrdA (N2M06_11680): penicillin-binding protein 2 [K05515; EC 3.4.16.4]
rodA (N2M06_11685): peptidoglycan glycosyltransferase [K05837; EC 2.4.99.28]
